A KEGG organism pathway
Organism: Blastococcus saxobsidens (Prokaryotes > Bacteria > Actinomycetota > Blastococcus)
Projected from a reference pathway through KEGG orthologs, so not all of it need apply to this organism.

Reaction sequence 1 (genes listed for only part of it)
1. Palmitoyl-CoA => trans-Hexadec-2-enoyl-CoA. Palmitoyl-CoA + FAD <=> trans-Hexadec-2-enoyl-CoA + FADH2 (R01279, EC 1.3.3.6, 1.3.8.7, 1.3.8.8). Catalysed by acyl-CoA oxidase: BLASA_0275; acyl-CoA dehydrogenase: BLASA_1536, BLASA_2740, BLASA_3566, BLASA_3588, BLASA_4854, BLASA_4879; long-chain-acyl-CoA dehydrogenase: BLASA_1236.
2. trans-Hexadec-2-enoyl-CoA <=> (S)-3-Hydroxyhexadecanoyl-CoA. (S)-3-Hydroxyhexadecanoyl-CoA <=> trans-Hexadec-2-enoyl-CoA + H2O (R04738, EC 4.2.1.17). Catalysed by enoyl-CoA hydratase: BLASA_3568; 3-hydroxyacyl-CoA dehydrogenase / enoyl-CoA hydratase / 3-hydroxybutyryl-CoA epimerase: fadJ (BLASA_1239).
3. (S)-3-Hydroxyhexadecanoyl-CoA <=> 3-Oxopalmitoyl-CoA. (S)-3-Hydroxyhexadecanoyl-CoA + NAD+ <=> 3-Oxopalmitoyl-CoA + NADH + H+ (R04737, EC 1.1.1.35). Catalysed by 3-hydroxyacyl-CoA dehydrogenase / enoyl-CoA hydratase / 3-hydroxybutyryl-CoA epimerase: fadJ.
4. 3-Oxopalmitoyl-CoA <=> Tetradecanoyl-CoA + Acetyl-CoA. Tetradecanoyl-CoA + Acetyl-CoA <=> CoA + 3-Oxopalmitoyl-CoA (R03991, EC 2.3.1.16). Catalysed by acetyl-CoA acyltransferase: BLASA_0032.
5. Tetradecanoyl-CoA => trans-Tetradec-2-enoyl-CoA. Tetradecanoyl-CoA + FAD <=> trans-Tetradec-2-enoyl-CoA + FADH2 (R03990, EC 1.3.3.6, 1.3.8.7, 1.3.8.8). Catalysed by acyl-CoA oxidase: BLASA_0275; acyl-CoA dehydrogenase: BLASA_1536, BLASA_2740, BLASA_3566, BLASA_3588, BLASA_4854, BLASA_4879; long-chain-acyl-CoA dehydrogenase: BLASA_1236.
6. trans-Tetradec-2-enoyl-CoA <=> (S)-3-Hydroxytetradecanoyl-CoA. (S)-3-Hydroxytetradecanoyl-CoA <=> trans-Tetradec-2-enoyl-CoA + H2O (R04740, EC 4.2.1.17). Catalysed by enoyl-CoA hydratase: BLASA_3568; 3-hydroxyacyl-CoA dehydrogenase / enoyl-CoA hydratase / 3-hydroxybutyryl-CoA epimerase: fadJ.
7. (S)-3-Hydroxytetradecanoyl-CoA <=> 3-Oxotetradecanoyl-CoA. (S)-3-Hydroxytetradecanoyl-CoA + NAD+ <=> 3-Oxotetradecanoyl-CoA + NADH (R04739, EC 1.1.1.35). Catalysed by 3-hydroxyacyl-CoA dehydrogenase / enoyl-CoA hydratase / 3-hydroxybutyryl-CoA epimerase: fadJ.
8. 3-Oxotetradecanoyl-CoA <=> Lauroyl-CoA + Acetyl-CoA. Lauroyl-CoA + Acetyl-CoA <=> CoA + 3-Oxotetradecanoyl-CoA (R03858, EC 2.3.1.16). Catalysed by acetyl-CoA acyltransferase: BLASA_0032.
9. Lauroyl-CoA => 2-trans-Dodecenoyl-CoA. Lauroyl-CoA + FAD <=> 2-trans-Dodecenoyl-CoA + FADH2 (R03857, EC 1.3.3.6, 1.3.8.7, 1.3.8.8). Catalysed by acyl-CoA oxidase: BLASA_0275; acyl-CoA dehydrogenase: BLASA_1536, BLASA_2740, BLASA_3566, BLASA_3588, BLASA_4854, BLASA_4879; long-chain-acyl-CoA dehydrogenase: BLASA_1236.
10. 2-trans-Dodecenoyl-CoA <=> (S)-3-Hydroxydodecanoyl-CoA. (S)-3-Hydroxydodecanoyl-CoA <=> 2-trans-Dodecenoyl-CoA + H2O (R04170, EC 4.2.1.17). Catalysed by enoyl-CoA hydratase: BLASA_3568; 3-hydroxyacyl-CoA dehydrogenase / enoyl-CoA hydratase / 3-hydroxybutyryl-CoA epimerase: fadJ.
11. (S)-3-Hydroxydodecanoyl-CoA <=> 3-Oxododecanoyl-CoA. (S)-3-Hydroxydodecanoyl-CoA + NAD+ <=> 3-Oxododecanoyl-CoA + NADH + H+ (R04741, EC 1.1.1.35). Catalysed by 3-hydroxyacyl-CoA dehydrogenase / enoyl-CoA hydratase / 3-hydroxybutyryl-CoA epimerase: fadJ.
12. 3-Oxododecanoyl-CoA <=> Decanoyl-CoA + Acetyl-CoA. Decanoyl-CoA + Acetyl-CoA <=> CoA + 3-Oxododecanoyl-CoA (R04742, EC 2.3.1.16). Catalysed by acetyl-CoA acyltransferase: BLASA_0032.
13. Decanoyl-CoA => trans-Dec-2-enoyl-CoA. Decanoyl-CoA + FAD <=> trans-Dec-2-enoyl-CoA + FADH2 (R04754, EC 1.3.3.6, 1.3.8.7, 1.3.8.8). Catalysed by acyl-CoA oxidase: BLASA_0275; acyl-CoA dehydrogenase: BLASA_1536, BLASA_2740, BLASA_3566, BLASA_3588, BLASA_4854, BLASA_4879; long-chain-acyl-CoA dehydrogenase: BLASA_1236.
14. trans-Dec-2-enoyl-CoA <=> (S)-Hydroxydecanoyl-CoA. (S)-Hydroxydecanoyl-CoA <=> trans-Dec-2-enoyl-CoA + H2O (R04744, EC 4.2.1.17). Catalysed by enoyl-CoA hydratase: BLASA_3568; 3-hydroxyacyl-CoA dehydrogenase / enoyl-CoA hydratase / 3-hydroxybutyryl-CoA epimerase: fadJ.
15. (S)-Hydroxydecanoyl-CoA <=> 3-Oxodecanoyl-CoA. Reaction R04743. No gene is listed for this step.
16. 3-Oxodecanoyl-CoA <=> Octanoyl-CoA + Acetyl-CoA. Octanoyl-CoA + Acetyl-CoA <=> CoA + 3-Oxodecanoyl-CoA (R03778, EC 2.3.1.16). Catalysed by acetyl-CoA acyltransferase: BLASA_0032.
17. Octanoyl-CoA => trans-Oct-2-enoyl-CoA. Octanoyl-CoA + FAD <=> trans-Oct-2-enoyl-CoA + FADH2 (R03777, EC 1.3.3.6, 1.3.8.7, 1.3.8.8). Catalysed by acyl-CoA oxidase: BLASA_0275; acyl-CoA dehydrogenase: BLASA_1536, BLASA_2740, BLASA_3566, BLASA_3588, BLASA_4854, BLASA_4879; long-chain-acyl-CoA dehydrogenase: BLASA_1236.
18. trans-Oct-2-enoyl-CoA <=> (S)-3-Hydroxyoctanoyl-CoA. (S)-3-Hydroxyoctanoyl-CoA <=> trans-Oct-2-enoyl-CoA + H2O (R04746, EC 4.2.1.17). Catalysed by enoyl-CoA hydratase: BLASA_3568; 3-hydroxyacyl-CoA dehydrogenase / enoyl-CoA hydratase / 3-hydroxybutyryl-CoA epimerase: fadJ.
19. (S)-3-Hydroxyoctanoyl-CoA <=> 3-Oxooctanoyl-CoA. (S)-3-Hydroxyoctanoyl-CoA + NAD+ <=> 3-Oxooctanoyl-CoA + NADH + H+ (R04745, EC 1.1.1.35). Catalysed by 3-hydroxyacyl-CoA dehydrogenase / enoyl-CoA hydratase / 3-hydroxybutyryl-CoA epimerase: fadJ.
20. 3-Oxooctanoyl-CoA <=> Hexanoyl-CoA + Acetyl-CoA. Hexanoyl-CoA + Acetyl-CoA <=> CoA + 3-Oxooctanoyl-CoA (R04747, EC 2.3.1.16). Catalysed by acetyl-CoA acyltransferase: BLASA_0032.
21. Hexanoyl-CoA => trans-Hex-2-enoyl-CoA. Hexanoyl-CoA + FAD <=> trans-Hex-2-enoyl-CoA + FADH2 (R04751, EC 1.3.3.6, 1.3.8.7, 1.3.8.8). Catalysed by acyl-CoA oxidase: BLASA_0275; acyl-CoA dehydrogenase: BLASA_1536, BLASA_2740, BLASA_3566, BLASA_3588, BLASA_4854, BLASA_4879; long-chain-acyl-CoA dehydrogenase: BLASA_1236.
22. trans-Hex-2-enoyl-CoA <=> (S)-Hydroxyhexanoyl-CoA. (S)-Hydroxyhexanoyl-CoA <=> trans-Hex-2-enoyl-CoA + H2O (R04749, EC 4.2.1.17). Catalysed by enoyl-CoA hydratase: BLASA_3568; 3-hydroxyacyl-CoA dehydrogenase / enoyl-CoA hydratase / 3-hydroxybutyryl-CoA epimerase: fadJ.
23. (S)-Hydroxyhexanoyl-CoA <=> 3-Oxohexanoyl-CoA. (S)-Hydroxyhexanoyl-CoA + NAD+ <=> 3-Oxohexanoyl-CoA + NADH + H+ (R04748, EC 1.1.1.35). Catalysed by 3-hydroxyacyl-CoA dehydrogenase / enoyl-CoA hydratase / 3-hydroxybutyryl-CoA epimerase: fadJ.
24. 3-Oxohexanoyl-CoA <=> Butanoyl-CoA + Acetyl-CoA. Acetyl-CoA + Butanoyl-CoA <=> CoA + 3-Oxohexanoyl-CoA (R01177, EC 2.3.1.16, 2.3.1.9). Catalysed by acetyl-CoA C-acetyltransferase: fadI (BLASA_0277), fadA (BLASA_0792), phbA (BLASA_3601), BLASA_3896, atoB (BLASA_4376); acetyl-CoA acyltransferase: BLASA_0032.
25. Butanoyl-CoA <=> Crotonoyl-CoA. Butanoyl-CoA + FAD <=> FADH2 + Crotonoyl-CoA (R01175, EC 1.3.3.6, 1.3.8.7). Catalysed by acyl-CoA oxidase: BLASA_0275; acyl-CoA dehydrogenase: BLASA_1536, BLASA_2740, BLASA_3566, BLASA_3588, BLASA_4854, BLASA_4879.
26. Crotonoyl-CoA <=> (S)-3-Hydroxybutanoyl-CoA. (S)-3-Hydroxybutanoyl-CoA <=> Crotonoyl-CoA + H2O (R03026, EC 4.2.1.17). Catalysed by enoyl-CoA hydratase: BLASA_3568; 3-hydroxyacyl-CoA dehydrogenase / enoyl-CoA hydratase / 3-hydroxybutyryl-CoA epimerase: fadJ.
27. (S)-3-Hydroxybutanoyl-CoA <=> Acetoacetyl-CoA. (S)-3-Hydroxybutanoyl-CoA + NAD+ <=> Acetoacetyl-CoA + NADH + H+ (R01975, EC 1.1.1.35). Catalysed by 3-hydroxyacyl-CoA dehydrogenase / enoyl-CoA hydratase / 3-hydroxybutyryl-CoA epimerase: fadJ.
28. Acetoacetyl-CoA <=> Acetyl-CoA. 2 Acetyl-CoA <=> CoA + Acetoacetyl-CoA (R00238, EC 2.3.1.16, 2.3.1.9). Catalysed by acetyl-CoA C-acetyltransferase: fadI, fadA, phbA, BLASA_3896, atoB; acetyl-CoA acyltransferase: BLASA_0032.

Reaction sequence 2 (genes listed for only part of it)
1. Acetyl-CoA => Malonyl-CoA. ATP + Acetyl-CoA + HCO3- <=> ADP + Orthophosphate + Malonyl-CoA (R00742, EC 6.4.1.2). Catalysed by acetyl-CoA carboxylase, biotin carboxylase subunit: accC (BLASA_1292), pycA (BLASA_4388); acetyl-CoA carboxylase biotin carboxyl carrier protein: accB (BLASA_1291), BLASA_4004, accB2 (BLASA_4387); acetyl-CoA/propionyl-CoA/long-chain acyl-CoA carboxylase, biotin carboxylase, biotin carboxyl carrier protein: bccA (BLASA_4153); acetyl-CoA/propionyl-CoA carboxylase carboxyl transferase subunit: pccB (BLASA_1970).
2. Malonyl-CoA => Malonyl-[acyl-carrier protein]. Malonyl-CoA + Acyl-carrier protein <=> CoA + Malonyl-[acyl-carrier protein] (R01626, EC 2.3.1.39). Catalysed by [acyl-carrier-protein] S-malonyltransferase: fabD (BLASA_1974).
3. From the substrate of step 1: Acetyl-CoA => Acetyl-[acyl-carrier protein]. Reaction R01624. No gene is listed for this step.
4. Acetyl-[acyl-carrier protein] + Malonyl-[acyl-carrier protein] => Acetoacetyl-[acp]. Acetyl-[acyl-carrier protein] + Malonyl-[acyl-carrier protein] <=> Acetoacetyl-[acp] + CO2 + Acyl-carrier protein (R04355, EC 2.3.1.179). Catalysed by 3-oxoacyl-[acyl-carrier-protein] synthase II: fabF (BLASA_1971).
Alternative to steps 3-4: Acetyl-CoA + Malonyl-[acyl-carrier protein] => Acetoacetyl-[acp]. Acetyl-CoA + Malonyl-[acyl-carrier protein] <=> Acetoacetyl-[acp] + CoA + CO2 (R10707, EC 2.3.1.180). Catalysed by 3-oxoacyl-[acyl-carrier-protein] synthase III: fabH (BLASA_1973).

Further reactions
Acetoacetyl-[acp] => (3R)-3-Hydroxybutanoyl-[acyl-carrier protein]. (3R)-3-Hydroxybutanoyl-[acyl-carrier protein] + NADP+ <=> Acetoacetyl-[acp] + NADPH + H+ (R04533, EC 1.1.1.100). Catalysed by 3-oxoacyl-[acyl-carrier protein] reductase: fabG (BLASA_0278), BLASA_0418, BLASA_2262, BLASA_2551, fabG2 (BLASA_3032), fabG4 (BLASA_3198), fabG6 (BLASA_3572), fabG7 (BLASA_3600), fabG10 (BLASA_4409).
Butyryl-[acp] + Malonyl-[acyl-carrier protein] => 3-Oxohexanoyl-[acp]. Butyryl-[acp] + Malonyl-[acyl-carrier protein] <=> 3-Oxohexanoyl-[acp] + CO2 + Acyl-carrier protein (R04952, EC 2.3.1.179). Catalysed by 3-oxoacyl-[acyl-carrier-protein] synthase II: fabF.
3-Oxohexanoyl-[acp] => (3R)-3-Hydroxyhexanoyl-[acyl-carrier protein]. (3R)-3-Hydroxyhexanoyl-[acyl-carrier protein] + NADP+ <=> 3-Oxohexanoyl-[acp] + NADPH + H+ (R04953, EC 1.1.1.100). Catalysed by 3-oxoacyl-[acyl-carrier protein] reductase: fabG, BLASA_0418, BLASA_2262, BLASA_2551, fabG2, fabG4, fabG6, fabG7, fabG10.
Hexanoyl-[acp] + Malonyl-[acyl-carrier protein] => 3-Oxooctanoyl-[acp]. Hexanoyl-[acp] + Malonyl-[acyl-carrier protein] <=> 3-Oxooctanoyl-[acp] + CO2 + Acyl-carrier protein (R04957, EC 2.3.1.179). Catalysed by 3-oxoacyl-[acyl-carrier-protein] synthase II: fabF.
3-Oxooctanoyl-[acp] => (3R)-3-Hydroxyoctanoyl-[acyl-carrier protein]. (3R)-3-Hydroxyoctanoyl-[acyl-carrier protein] + NADP+ <=> 3-Oxooctanoyl-[acp] + NADPH + H+ (R04536, EC 1.1.1.100). Catalysed by 3-oxoacyl-[acyl-carrier protein] reductase: fabG, BLASA_0418, BLASA_2262, BLASA_2551, fabG2, fabG4, fabG6, fabG7, fabG10.
Octanoyl-[acp] + Malonyl-[acyl-carrier protein] => 3-Oxodecanoyl-[acp]. Octanoyl-[acp] + Malonyl-[acyl-carrier protein] <=> 3-Oxodecanoyl-[acp] + CO2 + Acyl-carrier protein (R04960, EC 2.3.1.179). Catalysed by 3-oxoacyl-[acyl-carrier-protein] synthase II: fabF.
3-Oxodecanoyl-[acp] => (3R)-3-Hydroxydecanoyl-[acyl-carrier protein]. (3R)-3-Hydroxydecanoyl-[acyl-carrier protein] + NADP+ <=> 3-Oxodecanoyl-[acp] + NADPH (R04534, EC 1.1.1.100). Catalysed by 3-oxoacyl-[acyl-carrier protein] reductase: fabG, BLASA_0418, BLASA_2262, BLASA_2551, fabG2, fabG4, fabG6, fabG7, fabG10.
Decanoyl-[acp] + Malonyl-[acyl-carrier protein] => 3-Oxododecanoyl-[acp]. Decanoyl-[acp] + Malonyl-[acyl-carrier protein] <=> 3-Oxododecanoyl-[acp] + CO2 + Acyl-carrier protein (R04963, EC 2.3.1.179). Catalysed by 3-oxoacyl-[acyl-carrier-protein] synthase II: fabF.
3-Oxododecanoyl-[acp] => (3R)-3-Hydroxydodecanoyl-[acyl-carrier protein]. (3R)-3-Hydroxydodecanoyl-[acyl-carrier protein] + NADP+ <=> 3-Oxododecanoyl-[acp] + NADPH + H+ (R04964, EC 1.1.1.100). Catalysed by 3-oxoacyl-[acyl-carrier protein] reductase: fabG, BLASA_0418, BLASA_2262, BLASA_2551, fabG2, fabG4, fabG6, fabG7, fabG10.
Dodecanoyl-[acyl-carrier protein] + Malonyl-[acyl-carrier protein] => 3-Oxotetradecanoyl-[acp]. Dodecanoyl-[acyl-carrier protein] + Malonyl-[acyl-carrier protein] <=> 3-Oxotetradecanoyl-[acp] + CO2 + Acyl-carrier protein (R04726, EC 2.3.1.179). Catalysed by 3-oxoacyl-[acyl-carrier-protein] synthase II: fabF.
3-Oxotetradecanoyl-[acp] => (3R)-3-Hydroxytetradecanoyl-[acyl-carrier protein]. (3R)-3-Hydroxytetradecanoyl-[acyl-carrier protein] + NADP+ <=> 3-Oxotetradecanoyl-[acp] + NADPH + H+ (R04566, EC 1.1.1.100). Catalysed by 3-oxoacyl-[acyl-carrier protein] reductase: fabG, BLASA_0418, BLASA_2262, BLASA_2551, fabG2, fabG4, fabG6, fabG7, fabG10.
Tetradecanoyl-[acp] + Malonyl-[acyl-carrier protein] => 3-Oxohexadecanoyl-[acp]. Tetradecanoyl-[acp] + Malonyl-[acyl-carrier protein] <=> 3-Oxohexadecanoyl-[acp] + CO2 + Acyl-carrier protein (R04968, EC 2.3.1.179). Catalysed by 3-oxoacyl-[acyl-carrier-protein] synthase II: fabF.
3-Oxohexadecanoyl-[acp] => (3R)-3-Hydroxypalmitoyl-[acyl-carrier protein]. (3R)-3-Hydroxypalmitoyl-[acyl-carrier protein] + NADP+ <=> 3-Oxohexadecanoyl-[acp] + NADPH + H+ (R04543, EC 1.1.1.100). Catalysed by 3-oxoacyl-[acyl-carrier protein] reductase: fabG, BLASA_0418, BLASA_2262, BLASA_2551, fabG2, fabG4, fabG6, fabG7, fabG10.
(6Z,9Z,12Z,15Z,18Z,21Z)-Tetracosahexaenoyl-CoA => (2E,6Z,9Z,12Z,15Z,18Z,21Z)-Tetracosaheptaenoyl-CoA. (6Z,9Z,12Z,15Z,18Z,21Z)-Tetracosahexaenoyl-CoA + Oxygen <=> (2E,6Z,9Z,12Z,15Z,18Z,21Z)-Tetracosaheptaenoyl-CoA + Hydrogen peroxide (R07934, EC 1.3.3.6). Catalysed by acyl-CoA oxidase: BLASA_0275.
(6Z,9Z,12Z,15Z,18Z)-Tetracosapentaenoyl-CoA => (2E,6Z,9Z,12Z,15Z,18Z)-Tetracosahexaenoyl-CoA. (6Z,9Z,12Z,15Z,18Z)-Tetracosapentaenoyl-CoA + Oxygen <=> (2E,6Z,9Z,12Z,15Z,18Z)-Tetracosahexaenoyl-CoA + Hydrogen peroxide (R07950, EC 1.3.3.6). Catalysed by acyl-CoA oxidase: BLASA_0275.
Hexadecanoic acid => Palmitoyl-CoA. ATP + Hexadecanoic acid + CoA <=> AMP + Palmitoyl-CoA + Diphosphate (R01280, EC 6.2.1.3). Catalysed by long-chain-fatty-acid---CoA ligase: BLASA_1046, BLASA_1235, fadD (BLASA_1757), BLASA_2123, BLASA_2252, BLASA_2830, lcfB (BLASA_3972), BLASA_4375, BLASA_4479, BLASA_4629.
Hexadecanoyl-[acp] => 3-Oxostearoyl-[acp]. Hexadecanoyl-[acp] + Malonyl-[acyl-carrier protein] <=> 3-Oxostearoyl-[acp] + Acyl-carrier protein + CO2 (R07762, EC 2.3.1.179). Catalysed by 3-oxoacyl-[acyl-carrier-protein] synthase II: fabF.
3-Oxostearoyl-[acp] => (3R)-3-Hydroxyoctadecanoyl-[acyl-carrier protein]. 3-Oxostearoyl-[acp] + NADPH + H+ <=> (3R)-3-Hydroxyoctadecanoyl-[acyl-carrier protein] + NADP+ (R07763, EC 1.1.1.100). Catalysed by 3-oxoacyl-[acyl-carrier protein] reductase: fabG, BLASA_0418, BLASA_2262, BLASA_2551, fabG2, fabG4, fabG6, fabG7, fabG10.
Links Octadecanoyl-[acyl-carrier protein] and Oleoyl-[acyl-carrier protein]. Octadecanoyl-[acyl-carrier protein] + 2 Reduced ferredoxin + Oxygen + 2 H+ <=> Oleoyl-[acyl-carrier protein] + 2 Oxidized ferredoxin + 2 H2O (R03370, EC 1.14.19.2). Catalysed by acyl-[acyl-carrier protein] desaturase: BLASA_4857.
Links Stearoyl-CoA and Oleoyl-CoA. Stearoyl-CoA + 2 Ferrocytochrome b5 + Oxygen + 2 H+ <=> Oleoyl-CoA + 2 Ferricytochrome b5 + 2 H2O (R02222, EC 1.14.19.1). Catalysed by stearoyl-CoA desaturase (Delta-9 desaturase): BLASA_0759.
Links Stearoyl-CoA and Oleoyl-CoA. Stearoyl-CoA + NADPH + H+ + Oxygen <=> Oleoyl-CoA + NADP+ + 2 H2O (R12048, EC 1.14.19.-). Catalysed by NADPH-dependent stearoyl-CoA 9-desaturase: BLASA_5031; stearoyl-CoA 9-desaturase NADPH oxidoreductase: BLASA_5030.

The pathway described above: Fatty acid metabolism - Blastococcus saxobsidens
KEGG pathway bsd01212
Class: Pathway map

Modules complete in this genome
beta-Oxidation, acyl-CoA synthesis (M00086)
Fatty acid biosynthesis, initiation (M00082)
beta-Oxidation (M00087)
